One subsystem of bin2_IDBA_re-assembly_contigs.fa_assembly.RAST.mdl (vicru93/Community-scale-metabolic-modelling-in-AD), a genome-scale metabolic model of an organism or community that the file does not name: 4 reactions and 1 gene.
The model file names no subsystems; reactions are grouped by the subsystem or pathway that their identifiers have in BiGG, VMH, KEGG or MetaCyc, so a group may be only a fragment of its pathway.

1. GTP 7,8-8,9-dihydrolase, EC 3.5.4.16
   H2O + GTP → Formate + H+ + 7,8-Dihydroneopterin 3'-triphosphate  (cytosol)
   Genes: bin2_IDBA_re-assembly_contigs.fa_assembly.RAST.CDS.2447

2. 1,4-dihydroxy-2-naphthoate octaprenyltransferase, EC 2.5.1.74
   1-4-Dihydroxy-2-naphthoate + Farnesylfarnesylgeraniol → CO2 + PPi + 2-Demethylmenaquinol 8  (cytosol)

3. 5-demethylubiquinone-8 methyltransferase, EC 2.1.1.64
   2-Octaprenyl-3-methyl-5-hydroxy-6-methoxy-1,4-benzoquinol + S-Adenosyl-L-methionine → S-Adenosyl-homocysteine + H+ + Ubiquinol-8  (cytosol)

4. 2-Octaprenyl-6-methoxy-benzoquinol methylase, EC 2.1.1.201
   S-Adenosyl-L-methionine + 2-Octaprenyl-6-methoxy-1,4-benzoquinol → S-Adenosyl-homocysteine + H+ + 2-Octaprenyl3-methyl-6-methoxy- 1,4-benzoquinol  (cytosol)

Subsystem: superpathway of chorismate metabolism